Reactions with no subsystem in an organism or community that the file does not name (part 49 of 107)
Subsystem of modelKMX_EST (edkerk/pcSecYeastSpecies), a genome-scale metabolic model of an organism or community that the file does not name. It holds 17129 reactions and 738 genes.

reaction | equation | compartment | EC | gene rule | PMID
retinol:NAD+ oxidoreductase | NAD + retinol -> H+ + NADH + retinal | cytoplasm | - | KLMA_40102 | -
retinol:NAD+ oxidoreductase | H+ + NADH + retinal -> NAD + retinol | cytoplasm | - | KLMA_40102 | -
retinol:NAD+ oxidoreductase | NAD + retinol -> H+ + NADH + retinal | cytoplasm | - | KLMA_40220 | -
retinol:NAD+ oxidoreductase | H+ + NADH + retinal -> NAD + retinol | cytoplasm | - | KLMA_40220 | -
retinol:NAD+ oxidoreductase | NAD + retinol -> H+ + NADH + retinal | cytoplasm | - | KLMA_80306 | -
retinol:NAD+ oxidoreductase | H+ + NADH + retinal -> NAD + retinol | cytoplasm | - | KLMA_80306 | -
retinol:NAD+ oxidoreductase | NAD + retinol -> H+ + NADH + retinal | cytoplasm | - | KLMA_20158 | -
retinol:NAD+ oxidoreductase | H+ + NADH + retinal -> NAD + retinol | cytoplasm | - | KLMA_20158 | -
retinol:NAD+ oxidoreductase | NAD + retinol -> H+ + NADH + retinal | cytoplasm | - | KLMA_20005 | -
retinol:NAD+ oxidoreductase | H+ + NADH + retinal -> NAD + retinol | cytoplasm | - | KLMA_20005 | -
retinol:NAD+ oxidoreductase | NAD + retinol -> H+ + NADH + retinal | cytoplasm | - | KLMA_50315 | -
retinol:NAD+ oxidoreductase | H+ + NADH + retinal -> NAD + retinol | cytoplasm | - | KLMA_50315 | -
retinol:NAD+ oxidoreductase | NAD + retinol -> H+ + NADH + retinal | cytoplasm | - | KLMA_40624 | -
retinol:NAD+ oxidoreductase | H+ + NADH + retinal -> NAD + retinol | cytoplasm | - | KLMA_40624 | -
H+[m]+menaquinone[m]+NADH[m]<=>menaquinol[m]+NAD[m] | H+ + NADH + menaquinone -> NAD + menaquinol | mitochondrion | - | KLMA_10429 | -
H+[m]+menaquinone[m]+NADH[m]<=>menaquinol[m]+NAD[m] | NAD + menaquinol -> H+ + NADH + menaquinone | mitochondrion | - | KLMA_10429 | -
H+[m]+menaquinone[m]+NADH[m]<=>menaquinol[m]+NAD[m] | H+ + NADH + menaquinone -> NAD + menaquinol | mitochondrion | - | KLMA_10695 | -
H+[m]+menaquinone[m]+NADH[m]<=>menaquinol[m]+NAD[m] | NAD + menaquinol -> H+ + NADH + menaquinone | mitochondrion | - | KLMA_10695 | -
H+[m]+menaquinone[m]+NADH[m]<=>menaquinol[m]+NAD[m] | H+ + NADH + menaquinone -> NAD + menaquinol | mitochondrion | - | KLMA_10279 | -
H+[m]+menaquinone[m]+NADH[m]<=>menaquinol[m]+NAD[m] | NAD + menaquinol -> H+ + NADH + menaquinone | mitochondrion | - | KLMA_10279 | -
H+[m]+NADH[m]+phylloquinone[m]<=>NAD[m]+phylloquinol[m] | H+ + NADH + phylloquinone -> NAD + phylloquinol | mitochondrion | - | KLMA_10429 | -
H+[m]+NADH[m]+phylloquinone[m]<=>NAD[m]+phylloquinol[m] | NAD + phylloquinol -> H+ + NADH + phylloquinone | mitochondrion | - | KLMA_10429 | -
H+[m]+NADH[m]+phylloquinone[m]<=>NAD[m]+phylloquinol[m] | H+ + NADH + phylloquinone -> NAD + phylloquinol | mitochondrion | - | KLMA_10695 | -
H+[m]+NADH[m]+phylloquinone[m]<=>NAD[m]+phylloquinol[m] | NAD + phylloquinol -> H+ + NADH + phylloquinone | mitochondrion | - | KLMA_10695 | -
H+[m]+NADH[m]+phylloquinone[m]<=>NAD[m]+phylloquinol[m] | H+ + NADH + phylloquinone -> NAD + phylloquinol | mitochondrion | - | KLMA_10279 | -
H+[m]+NADH[m]+phylloquinone[m]<=>NAD[m]+phylloquinol[m] | NAD + phylloquinol -> H+ + NADH + phylloquinone | mitochondrion | - | KLMA_10279 | -
delta2-isopentenyl-diphosphate:tRNA isopentenyltransferase | diphosphate + tRNA containing 6-isopentenyladenosine -> prenyl diphosphate + tRNA | mitochondrion | - | KLMA_40426 | -
delta2-isopentenyl-diphosphate:tRNA isopentenyltransferase | prenyl diphosphate + tRNA -> diphosphate + tRNA containing 6-isopentenyladenosine | mitochondrion | - | KLMA_40426 | -
cis-2-methyl-5-isopropylhexa-2,5-dienoyl-CoA[c]+H2O[c]<=>3-hydroxy-2,6-dimethyl-5-methylene-heptanoyl-CoA[c] | H2O + cis-2-methyl-5-isopropylhexa-2,5-dienoyl-CoA -> 3-hydroxy-2,6-dimethyl-5-methylene-heptanoyl-CoA | cytoplasm | - | KLMA_70426 | -
cis-2-methyl-5-isopropylhexa-2,5-dienoyl-CoA[c]+H2O[c]<=>3-hydroxy-2,6-dimethyl-5-methylene-heptanoyl-CoA[c] | 3-hydroxy-2,6-dimethyl-5-methylene-heptanoyl-CoA -> H2O + cis-2-methyl-5-isopropylhexa-2,5-dienoyl-CoA | cytoplasm | - | KLMA_70426 | -
H2O[c]+trans-2-methyl-5-isopropylhexa-2,5-dienoyl-CoA[c]<=>3-hydroxy-2,6-dimethyl-5-methylene-heptanoyl-CoA[c] | 3-hydroxy-2,6-dimethyl-5-methylene-heptanoyl-CoA -> H2O + trans-2-methyl-5-isopropylhexa-2,5-dienoyl-CoA | cytoplasm | - | KLMA_70426 | -
H2O[c]+trans-2-methyl-5-isopropylhexa-2,5-dienoyl-CoA[c]<=>3-hydroxy-2,6-dimethyl-5-methylene-heptanoyl-CoA[c] | H2O + trans-2-methyl-5-isopropylhexa-2,5-dienoyl-CoA -> 3-hydroxy-2,6-dimethyl-5-methylene-heptanoyl-CoA | cytoplasm | - | KLMA_70426 | -
3-hydroxy-5-methylhex-4-enoyl-CoA hydro-lyase | H2O + (2E)-5-methylhexa-2,4-dienoyl-CoA -> 3-hydroxy-5-methylhex-4-enoyl-CoA | cytoplasm | - | KLMA_70426 | -
3-hydroxy-5-methylhex-4-enoyl-CoA hydro-lyase | 3-hydroxy-5-methylhex-4-enoyl-CoA -> H2O + (2E)-5-methylhexa-2,4-dienoyl-CoA | cytoplasm | - | KLMA_70426 | -
3-hydroxy-5-methylhex-4-enoyl-CoA:NAD+ oxidoreductase | NAD + 3-hydroxy-5-methylhex-4-enoyl-CoA -> H+ + NADH + 5-methyl-3-oxo-4-hexenoyl-CoA | cytoplasm | - | KLMA_70426 | -
3-hydroxy-5-methylhex-4-enoyl-CoA:NAD+ oxidoreductase | H+ + NADH + 5-methyl-3-oxo-4-hexenoyl-CoA -> NAD + 3-hydroxy-5-methylhex-4-enoyl-CoA | cytoplasm | - | KLMA_70426 | -
3-hydroxy-5-methylhex-4-enoyl-CoA:NAD+ oxidoreductase | NAD + 3-hydroxy-5-methylhex-4-enoyl-CoA -> H+ + NADH + 5-methyl-3-oxo-4-hexenoyl-CoA | cytoplasm | - | KLMA_30357 | -
3-hydroxy-5-methylhex-4-enoyl-CoA:NAD+ oxidoreductase | H+ + NADH + 5-methyl-3-oxo-4-hexenoyl-CoA -> NAD + 3-hydroxy-5-methylhex-4-enoyl-CoA | cytoplasm | - | KLMA_30357 | -
Acylamide aminohydrolase | H+ + H2O + benzamide -> ammonium + benzoate | cytoplasm | - | KLMA_50328 | -
Acylamide aminohydrolase | ammonium + benzoate -> H+ + H2O + benzamide | cytoplasm | - | KLMA_50328 | -
Acylamide aminohydrolase | H+ + H2O + benzamide -> ammonium + benzoate | cytoplasm | - | KLMA_20827 | -
Acylamide aminohydrolase | ammonium + benzoate -> H+ + H2O + benzamide | cytoplasm | - | KLMA_20827 | -
Acylamide aminohydrolase | H+ + H2O + benzamide -> ammonium + benzoate | cytoplasm | - | KLMA_20834 | -
Acylamide aminohydrolase | ammonium + benzoate -> H+ + H2O + benzamide | cytoplasm | - | KLMA_20834 | -
Acylamide aminohydrolase | H+ + H2O + benzamide -> ammonium + benzoate | cytoplasm | - | KLMA_80318 | -
Acylamide aminohydrolase | ammonium + benzoate -> H+ + H2O + benzamide | cytoplasm | - | KLMA_80318 | -
4-fluoromuconolactone lactonohydrolase | H2O + 4-fluoromuconolactone -> 2-maleylacetate + hydrofluoric acid | cytoplasm | - | KLMA_20377 | -
4-fluoromuconolactone lactonohydrolase | 2-maleylacetate + hydrofluoric acid -> H2O + 4-fluoromuconolactone | cytoplasm | - | KLMA_20377 | -
5-fluoromuconolactone lactonohydrolase | 2-maleylacetate + hydrofluoric acid -> H2O + 5-fluoromuconolactone | cytoplasm | - | KLMA_20377 | -
5-fluoromuconolactone lactonohydrolase | H2O + 5-fluoromuconolactone -> 2-maleylacetate + hydrofluoric acid | cytoplasm | - | KLMA_20377 | -
4-Carboxymethylenebut-2-en-4-olide lactonohydrolase | 2-maleylacetate -> H2O + cis-4-carboxymethylenebut-2-en-4-olide | cytoplasm | - | KLMA_20377 | -
4-Carboxymethylenebut-2-en-4-olide lactonohydrolase | H2O + cis-4-carboxymethylenebut-2-en-4-olide -> 2-maleylacetate | cytoplasm | - | KLMA_20377 | -
4-carboxymethylenebut-2-en-4-olide lactonohydrolase | 2-maleylacetate -> H2O + trans-4-carboxymethylenebut-2-en-4-olide | cytoplasm | - | KLMA_20377 | -
4-carboxymethylenebut-2-en-4-olide lactonohydrolase | H2O + trans-4-carboxymethylenebut-2-en-4-olide -> 2-maleylacetate | cytoplasm | - | KLMA_20377 | -
(3S)-3-Hydroxyacyl-CoA:NAD+ oxidoreductase | NAD + (hydroxymethylphenyl)succinyl-CoA -> H+ + NADH + benzoylsuccinyl-CoA | cytoplasm | - | KLMA_70426 | -
(3S)-3-Hydroxyacyl-CoA:NAD+ oxidoreductase | H+ + NADH + benzoylsuccinyl-CoA -> NAD + (hydroxymethylphenyl)succinyl-CoA | cytoplasm | - | KLMA_70426 | -
(3S)-3-Hydroxyacyl-CoA:NAD+ oxidoreductase | NAD + (hydroxymethylphenyl)succinyl-CoA -> H+ + NADH + benzoylsuccinyl-CoA | cytoplasm | - | KLMA_30357 | -
(3S)-3-Hydroxyacyl-CoA:NAD+ oxidoreductase | H+ + NADH + benzoylsuccinyl-CoA -> NAD + (hydroxymethylphenyl)succinyl-CoA | cytoplasm | - | KLMA_30357 | -
acrylic acid[c]+ammonium[c]<=>acrylamide[c]+H2O[c]+H+[c] | ammonium + acrylic acid -> H+ + H2O + acrylamide | cytoplasm | - | KLMA_50328 | -
acrylic acid[c]+ammonium[c]<=>acrylamide[c]+H2O[c]+H+[c] | H+ + H2O + acrylamide -> ammonium + acrylic acid | cytoplasm | - | KLMA_50328 | -
acrylic acid[c]+ammonium[c]<=>acrylamide[c]+H2O[c]+H+[c] | ammonium + acrylic acid -> H+ + H2O + acrylamide | cytoplasm | - | KLMA_20827 | -
acrylic acid[c]+ammonium[c]<=>acrylamide[c]+H2O[c]+H+[c] | H+ + H2O + acrylamide -> ammonium + acrylic acid | cytoplasm | - | KLMA_20827 | -
acrylic acid[c]+ammonium[c]<=>acrylamide[c]+H2O[c]+H+[c] | ammonium + acrylic acid -> H+ + H2O + acrylamide | cytoplasm | - | KLMA_20834 | -
acrylic acid[c]+ammonium[c]<=>acrylamide[c]+H2O[c]+H+[c] | H+ + H2O + acrylamide -> ammonium + acrylic acid | cytoplasm | - | KLMA_20834 | -
acrylic acid[c]+ammonium[c]<=>acrylamide[c]+H2O[c]+H+[c] | ammonium + acrylic acid -> H+ + H2O + acrylamide | cytoplasm | - | KLMA_80318 | -
acrylic acid[c]+ammonium[c]<=>acrylamide[c]+H2O[c]+H+[c] | H+ + H2O + acrylamide -> ammonium + acrylic acid | cytoplasm | - | KLMA_80318 | -
(S)-3-hydroxyacyl-CoA:NAD+ oxidoreductase | NAD + (3S)-3-hydroxyadipyl-CoA -> H+ + NADH + 3-oxoadipyl-CoA | cytoplasm | - | KLMA_70426 | -
(S)-3-hydroxyacyl-CoA:NAD+ oxidoreductase | H+ + NADH + 3-oxoadipyl-CoA -> NAD + (3S)-3-hydroxyadipyl-CoA | cytoplasm | - | KLMA_70426 | -
(S)-3-hydroxyacyl-CoA:NAD+ oxidoreductase | NAD + (3S)-3-hydroxyadipyl-CoA -> H+ + NADH + 3-oxoadipyl-CoA | cytoplasm | - | KLMA_30357 | -
(S)-3-hydroxyacyl-CoA:NAD+ oxidoreductase | H+ + NADH + 3-oxoadipyl-CoA -> NAD + (3S)-3-hydroxyadipyl-CoA | cytoplasm | - | KLMA_30357 | -
(3S)-3-hydroxyacyl-CoA hydro-lyase | (3S)-3-hydroxyadipyl-CoA -> H2O + 5-carboxy-2-pentenoyl-CoA | cytoplasm | - | KLMA_70426 | -
(3S)-3-hydroxyacyl-CoA hydro-lyase | H2O + 5-carboxy-2-pentenoyl-CoA -> (3S)-3-hydroxyadipyl-CoA | cytoplasm | - | KLMA_70426 | -
1-naphthaldehyde[c]+H2O[c]+NAD[c]<=>1-naphthoic acid[c]+H+[c]+NADH[c] | H2O + NAD + 1-naphthaldehyde -> H+ + NADH + 1-naphthoic acid | cytoplasm | - | KLMA_30421 | -
1-naphthaldehyde[c]+H2O[c]+NAD[c]<=>1-naphthoic acid[c]+H+[c]+NADH[c] | H+ + NADH + 1-naphthoic acid -> H2O + NAD + 1-naphthaldehyde | cytoplasm | - | KLMA_30421 | -
2-naphthaldehyde[c]+H2O[c]+NAD[c]<=>2-naphthoic acid[c]+H+[c]+NADH[c] | H2O + NAD + 2-naphthaldehyde -> H+ + NADH + 2-naphthoic acid | cytoplasm | - | KLMA_30421 | -
2-naphthaldehyde[c]+H2O[c]+NAD[c]<=>2-naphthoic acid[c]+H+[c]+NADH[c] | H+ + NADH + 2-naphthoic acid -> H2O + NAD + 2-naphthaldehyde | cytoplasm | - | KLMA_30421 | -
ATP:5-fluorouridine 5'-phosphotransferase | ATP + 5-fluorouridine -> H+ + ADP + 5-fluorouridine monophosphate | cytoplasm | - | KLMA_50229 | -
ATP:5-fluorouridine 5'-phosphotransferase | H+ + ADP + 5-fluorouridine monophosphate -> ATP + 5-fluorouridine | cytoplasm | - | KLMA_50229 | -
ATP:5-fluorouridine 5'-phosphotransferase | ATP + 5-fluorouridine -> H+ + ADP + 5-fluorouridine monophosphate | cytoplasm | - | KLMA_60464 | -
ATP:5-fluorouridine 5'-phosphotransferase | H+ + ADP + 5-fluorouridine monophosphate -> ATP + 5-fluorouridine | cytoplasm | - | KLMA_60464 | -
3alpha,7alpha,26-trihydroxy-5beta-cholestane[c]+NAD[c]<=>3alpha,7alpha-dihydroxy-5beta-cholestan-26-al[c]+H+[c]+NADH[c] | NAD + 3alpha,7alpha,26-trihydroxy-5beta-cholestane -> H+ + NADH + 3alpha,7alpha-dihydroxy-5beta-cholestan-26-al | cytoplasm | - | KLMA_40102 | -
3alpha,7alpha,26-trihydroxy-5beta-cholestane[c]+NAD[c]<=>3alpha,7alpha-dihydroxy-5beta-cholestan-26-al[c]+H+[c]+NADH[c] | H+ + NADH + 3alpha,7alpha-dihydroxy-5beta-cholestan-26-al -> NAD + 3alpha,7alpha,26-trihydroxy-5beta-cholestane | cytoplasm | - | KLMA_40102 | -
3alpha,7alpha,26-trihydroxy-5beta-cholestane[c]+NAD[c]<=>3alpha,7alpha-dihydroxy-5beta-cholestan-26-al[c]+H+[c]+NADH[c] | NAD + 3alpha,7alpha,26-trihydroxy-5beta-cholestane -> H+ + NADH + 3alpha,7alpha-dihydroxy-5beta-cholestan-26-al | cytoplasm | - | KLMA_40220 | -
3alpha,7alpha,26-trihydroxy-5beta-cholestane[c]+NAD[c]<=>3alpha,7alpha-dihydroxy-5beta-cholestan-26-al[c]+H+[c]+NADH[c] | H+ + NADH + 3alpha,7alpha-dihydroxy-5beta-cholestan-26-al -> NAD + 3alpha,7alpha,26-trihydroxy-5beta-cholestane | cytoplasm | - | KLMA_40220 | -
3alpha,7alpha,26-trihydroxy-5beta-cholestane[c]+NAD[c]<=>3alpha,7alpha-dihydroxy-5beta-cholestan-26-al[c]+H+[c]+NADH[c] | NAD + 3alpha,7alpha,26-trihydroxy-5beta-cholestane -> H+ + NADH + 3alpha,7alpha-dihydroxy-5beta-cholestan-26-al | cytoplasm | - | KLMA_80306 | -
3alpha,7alpha,26-trihydroxy-5beta-cholestane[c]+NAD[c]<=>3alpha,7alpha-dihydroxy-5beta-cholestan-26-al[c]+H+[c]+NADH[c] | H+ + NADH + 3alpha,7alpha-dihydroxy-5beta-cholestan-26-al -> NAD + 3alpha,7alpha,26-trihydroxy-5beta-cholestane | cytoplasm | - | KLMA_80306 | -
3alpha,7alpha,26-trihydroxy-5beta-cholestane[c]+NAD[c]<=>3alpha,7alpha-dihydroxy-5beta-cholestan-26-al[c]+H+[c]+NADH[c] | NAD + 3alpha,7alpha,26-trihydroxy-5beta-cholestane -> H+ + NADH + 3alpha,7alpha-dihydroxy-5beta-cholestan-26-al | cytoplasm | - | KLMA_20158 | -
3alpha,7alpha,26-trihydroxy-5beta-cholestane[c]+NAD[c]<=>3alpha,7alpha-dihydroxy-5beta-cholestan-26-al[c]+H+[c]+NADH[c] | H+ + NADH + 3alpha,7alpha-dihydroxy-5beta-cholestan-26-al -> NAD + 3alpha,7alpha,26-trihydroxy-5beta-cholestane | cytoplasm | - | KLMA_20158 | -
3alpha,7alpha,26-trihydroxy-5beta-cholestane[c]+NAD[c]<=>3alpha,7alpha-dihydroxy-5beta-cholestan-26-al[c]+H+[c]+NADH[c] | NAD + 3alpha,7alpha,26-trihydroxy-5beta-cholestane -> H+ + NADH + 3alpha,7alpha-dihydroxy-5beta-cholestan-26-al | cytoplasm | - | KLMA_20005 | -
3alpha,7alpha,26-trihydroxy-5beta-cholestane[c]+NAD[c]<=>3alpha,7alpha-dihydroxy-5beta-cholestan-26-al[c]+H+[c]+NADH[c] | H+ + NADH + 3alpha,7alpha-dihydroxy-5beta-cholestan-26-al -> NAD + 3alpha,7alpha,26-trihydroxy-5beta-cholestane | cytoplasm | - | KLMA_20005 | -
3alpha,7alpha,26-trihydroxy-5beta-cholestane[c]+NAD[c]<=>3alpha,7alpha-dihydroxy-5beta-cholestan-26-al[c]+H+[c]+NADH[c] | NAD + 3alpha,7alpha,26-trihydroxy-5beta-cholestane -> H+ + NADH + 3alpha,7alpha-dihydroxy-5beta-cholestan-26-al | cytoplasm | - | KLMA_50315 | -
3alpha,7alpha,26-trihydroxy-5beta-cholestane[c]+NAD[c]<=>3alpha,7alpha-dihydroxy-5beta-cholestan-26-al[c]+H+[c]+NADH[c] | H+ + NADH + 3alpha,7alpha-dihydroxy-5beta-cholestan-26-al -> NAD + 3alpha,7alpha,26-trihydroxy-5beta-cholestane | cytoplasm | - | KLMA_50315 | -
3alpha,7alpha,26-trihydroxy-5beta-cholestane[c]+NAD[c]<=>3alpha,7alpha-dihydroxy-5beta-cholestan-26-al[c]+H+[c]+NADH[c] | NAD + 3alpha,7alpha,26-trihydroxy-5beta-cholestane -> H+ + NADH + 3alpha,7alpha-dihydroxy-5beta-cholestan-26-al | cytoplasm | - | KLMA_40624 | -
3alpha,7alpha,26-trihydroxy-5beta-cholestane[c]+NAD[c]<=>3alpha,7alpha-dihydroxy-5beta-cholestan-26-al[c]+H+[c]+NADH[c] | H+ + NADH + 3alpha,7alpha-dihydroxy-5beta-cholestan-26-al -> NAD + 3alpha,7alpha,26-trihydroxy-5beta-cholestane | cytoplasm | - | KLMA_40624 | -
butanoate:NAD+ delta2-oxidoreductase | NAD + butanoic acid -> H+ + NADH + 2-butenoate | cytoplasm | - | KLMA_10458 | -
butanoate:NAD+ delta2-oxidoreductase | H+ + NADH + 2-butenoate -> NAD + butanoic acid | cytoplasm | - | KLMA_10458 | -
butanoate:NAD+ delta2-oxidoreductase | NAD + butanoic acid -> H+ + NADH + 2-butenoate | cytoplasm | - | KLMA_10592 | -
butanoate:NAD+ delta2-oxidoreductase | H+ + NADH + 2-butenoate -> NAD + butanoic acid | cytoplasm | - | KLMA_10592 | -
fatty-acid--CoA ligase (octanoate) | ATP + CoA + octanoate -> AMP + diphosphate + octanoyl-CoA | cytoplasm | - | KLMA_30088 | -
fatty-acid--CoA ligase (octanoate) | AMP + diphosphate + octanoyl-CoA -> ATP + CoA + octanoate | cytoplasm | - | KLMA_30088 | -
fatty-acid--CoA ligase (octanoate) | ATP + CoA + octanoate -> AMP + diphosphate + octanoyl-CoA | cytoplasm | - | KLMA_70312 | -
fatty-acid--CoA ligase (octanoate) | AMP + diphosphate + octanoyl-CoA -> ATP + CoA + octanoate | cytoplasm | - | KLMA_70312 | -
peroxisomal acyl-CoA thioesterase | H2O + octanoyl-CoA -> H+ + CoA + octanoate | cytoplasm | - | KLMA_60086 | -
Fe2+:NAD+ oxidoreductase; | H+ + NAD + 2 iron -> NADH + 2 Fe3+ | cytoplasm | - | KLMA_70104 | -
Fe2+:NAD+ oxidoreductase; | NADH + 2 Fe3+ -> H+ + NAD + 2 iron | cytoplasm | - | KLMA_70104 | -
Fe2+:NAD+ oxidoreductase; | H+ + NAD + 2 iron -> NADH + 2 Fe3+ | cytoplasm | - | KLMA_60520 | -
Fe2+:NAD+ oxidoreductase; | NADH + 2 Fe3+ -> H+ + NAD + 2 iron | cytoplasm | - | KLMA_60520 | -
Fe2+:NAD+ oxidoreductase; | H+ + NAD + 2 iron -> NADH + 2 Fe3+ | cytoplasm | - | KLMA_50020 | -
Fe2+:NAD+ oxidoreductase; | NADH + 2 Fe3+ -> H+ + NAD + 2 iron | cytoplasm | - | KLMA_50020 | -
Fe2+:NAD+ oxidoreductase; | H+ + NAD + 2 iron -> NADH + 2 Fe3+ | cytoplasm | - | KLMA_70456 | -
Fe2+:NAD+ oxidoreductase; | NADH + 2 Fe3+ -> H+ + NAD + 2 iron | cytoplasm | - | KLMA_70456 | -
Fe2+:NAD+ oxidoreductase; | H+ + NAD + 2 iron -> NADH + 2 Fe3+ | cytoplasm | - | KLMA_20008 | -
Fe2+:NAD+ oxidoreductase; | NADH + 2 Fe3+ -> H+ + NAD + 2 iron | cytoplasm | - | KLMA_20008 | -
Fe2+:NAD+ oxidoreductase; | H+ + NAD + 2 iron -> NADH + 2 Fe3+ | cytoplasm | - | KLMA_60070 | -
Fe2+:NAD+ oxidoreductase; | NADH + 2 Fe3+ -> H+ + NAD + 2 iron | cytoplasm | - | KLMA_60070 | -
r_0001_3_complex_formation | KLMA 60075 folding -> r 0001 3 complex | cytoplasm | - | - | -
r_0003_complex_formation | KLMA 60219 folding -> r 0003 complex | cytoplasm | - | - | -
r_0004_1_complex_formation | KLMA 30602 folding -> r 0004 1 complex | cytoplasm | - | - | -
r_0004_2_complex_formation | KLMA 50533 folding -> r 0004 2 complex | cytoplasm | - | - | -
r_0005_complex_formation | KLMA 30719 folding -> r 0005 complex | cytoplasm | - | - | -
r_0006_fwd_complex_formation | KLMA 10462 folding -> r 0006 fwd complex | cytoplasm | - | - | -
r_0006_rvs_complex_formation | KLMA 10462 folding -> r 0006 rvs complex | cytoplasm | - | - | -
r_0007_4_complex_formation | KLMA 10742 folding -> r 0007 4 complex | cytoplasm | - | - | -
r_0007_5_complex_formation | KLMA 20672 folding -> r 0007 5 complex | cytoplasm | - | - | -
r_0008_4_complex_formation | KLMA 10742 folding -> r 0008 4 complex | cytoplasm | - | - | -
r_0008_5_complex_formation | KLMA 20672 folding -> r 0008 5 complex | cytoplasm | - | - | -
r_0009_4_complex_formation | KLMA 10742 folding -> r 0009 4 complex | cytoplasm | - | - | -
r_0009_5_complex_formation | KLMA 20672 folding -> r 0009 5 complex | cytoplasm | - | - | -
r_0010_4_complex_formation | KLMA 10742 folding -> r 0010 4 complex | cytoplasm | - | - | -
r_0010_5_complex_formation | KLMA 20672 folding -> r 0010 5 complex | cytoplasm | - | - | -
r_0011_1_complex_formation | KLMA 40102 folding -> r 0011 1 complex | cytoplasm | - | - | -
r_0011_2_complex_formation | KLMA 40220 folding -> r 0011 2 complex | cytoplasm | - | - | -
r_0011_3_complex_formation | KLMA 80306 folding -> r 0011 3 complex | cytoplasm | - | - | -
r_0011_5_complex_formation | KLMA 80339 folding -> r 0011 5 complex | cytoplasm | - | - | -
r_0011_6_complex_formation | KLMA 60425 folding -> r 0011 6 complex | cytoplasm | - | - | -
r_0012_1_complex_formation | KLMA 40102 folding -> r 0012 1 complex | cytoplasm | - | - | -
r_0012_2_complex_formation | KLMA 40220 folding -> r 0012 2 complex | cytoplasm | - | - | -
r_0012_3_complex_formation | KLMA 80306 folding -> r 0012 3 complex | cytoplasm | - | - | -
r_0012_5_complex_formation | KLMA 80339 folding -> r 0012 5 complex | cytoplasm | - | - | -
r_0012_6_complex_formation | KLMA 60425 folding -> r 0012 6 complex | cytoplasm | - | - | -
r_0013_1_complex_formation | KLMA 40102 folding -> r 0013 1 complex | cytoplasm | - | - | -
r_0013_2_complex_formation | KLMA 40220 folding -> r 0013 2 complex | cytoplasm | - | - | -
r_0013_3_complex_formation | KLMA 80306 folding -> r 0013 3 complex | cytoplasm | - | - | -
r_0013_6_complex_formation | KLMA 50315 folding -> r 0013 6 complex | cytoplasm | - | - | -
r_0014_1_complex_formation | KLMA 40102 folding -> r 0014 1 complex | cytoplasm | - | - | -
r_0014_2_complex_formation | KLMA 40220 folding -> r 0014 2 complex | cytoplasm | - | - | -
r_0014_3_complex_formation | KLMA 80306 folding -> r 0014 3 complex | cytoplasm | - | - | -
r_0014_6_complex_formation | KLMA 50315 folding -> r 0014 6 complex | cytoplasm | - | - | -
r_0015_complex_formation | KLMA 40220 folding -> r 0015 complex | cytoplasm | - | - | -
r_0016_complex_formation | KLMA 30203 folding -> r 0016 complex | cytoplasm | - | - | -
r_0017_complex_formation | KLMA 20604 folding -> r 0017 complex | cytoplasm | - | - | -
r_0018_complex_formation | KLMA 60075 folding -> r 0018 complex | cytoplasm | - | - | -
r_0019_complex_formation | KLMA 80051 folding -> r 0019 complex | cytoplasm | - | - | -
r_0020_fwd_complex_formation | KLMA 40125 folding -> r 0020 fwd complex | cytoplasm | - | - | -
r_0020_rvs_complex_formation | KLMA 40125 folding -> r 0020 rvs complex | cytoplasm | - | - | -
r_0021_1_fwd_complex_formation | KLMA 80059 folding -> r 0021 1 fwd complex | cytoplasm | - | - | -
r_0021_1_rvs_complex_formation | KLMA 80059 folding -> r 0021 1 rvs complex | cytoplasm | - | - | -
r_0021_2_fwd_complex_formation | KLMA 40218 folding -> r 0021 2 fwd complex | cytoplasm | - | - | -
r_0021_2_rvs_complex_formation | KLMA 40218 folding -> r 0021 2 rvs complex | cytoplasm | - | - | -
r_0021_3_fwd_complex_formation | KLMA 20296 folding -> r 0021 3 fwd complex | cytoplasm | - | - | -
r_0021_3_rvs_complex_formation | KLMA 20296 folding -> r 0021 3 rvs complex | cytoplasm | - | - | -
r_0022_fwd_complex_formation | KLMA 40388 folding -> r 0022 fwd complex | cytoplasm | - | - | -
r_0022_rvs_complex_formation | KLMA 40388 folding -> r 0022 rvs complex | cytoplasm | - | - | -
r_0023_fwd_complex_formation | KLMA 10540 folding -> r 0023 fwd complex | cytoplasm | - | - | -
r_0023_rvs_complex_formation | KLMA 10540 folding -> r 0023 rvs complex | cytoplasm | - | - | -
r_0024_1_fwd_complex_formation | KLMA 40124 folding -> r 0024 1 fwd complex | cytoplasm | - | - | -
r_0024_1_rvs_complex_formation | KLMA 40124 folding -> r 0024 1 rvs complex | cytoplasm | - | - | -
r_0024_2_fwd_complex_formation | KLMA 20098 folding -> r 0024 2 fwd complex | cytoplasm | - | - | -
r_0024_2_rvs_complex_formation | KLMA 20098 folding -> r 0024 2 rvs complex | cytoplasm | - | - | -
r_0026_fwd_complex_formation | KLMA 20332 folding -> r 0026 fwd complex | cytoplasm | - | - | -
r_0026_rvs_complex_formation | KLMA 20332 folding -> r 0026 rvs complex | cytoplasm | - | - | -
r_0027_complex_formation | KLMA 60412 folding -> r 0027 complex | cytoplasm | - | - | -
r_0029_1_fwd_complex_formation | KLMA 30562 folding -> r 0029 1 fwd complex | cytoplasm | - | - | -
r_0029_1_rvs_complex_formation | KLMA 30562 folding -> r 0029 1 rvs complex | cytoplasm | - | - | -
r_0029_2_fwd_complex_formation | KLMA 10763 folding -> r 0029 2 fwd complex | cytoplasm | - | - | -
r_0029_2_rvs_complex_formation | KLMA 10763 folding -> r 0029 2 rvs complex | cytoplasm | - | - | -
r_0030_fwd_complex_formation | KLMA 10763 folding -> r 0030 fwd complex | cytoplasm | - | - | -
r_0030_rvs_complex_formation | KLMA 10763 folding -> r 0030 rvs complex | cytoplasm | - | - | -
r_0033_complex_formation | KLMA 60452 folding -> r 0033 complex | cytoplasm | - | - | -
r_0035_2_complex_formation | KLMA 30149 folding -> r 0035 2 complex | cytoplasm | - | - | -
r_0036_2_complex_formation | KLMA 30149 folding -> r 0036 2 complex | cytoplasm | - | - | -
r_0037_3_fwd_complex_formation | KLMA 40055 folding -> r 0037 3 fwd complex | cytoplasm | - | - | -
r_0037_3_rvs_complex_formation | KLMA 40055 folding -> r 0037 3 rvs complex | cytoplasm | - | - | -
r_0038_3_fwd_complex_formation | KLMA 40055 folding -> r 0038 3 fwd complex | cytoplasm | - | - | -
r_0038_3_rvs_complex_formation | KLMA 40055 folding -> r 0038 3 rvs complex | cytoplasm | - | - | -
r_0049_2_complex_formation | KLMA 30149 folding -> r 0049 2 complex | cytoplasm | - | - | -
r_0050_2_complex_formation | KLMA 30149 folding -> r 0050 2 complex | cytoplasm | - | - | -
r_0056_1_complex_formation | KLMA 70192 folding -> r 0056 1 complex | cytoplasm | - | - | -
r_0057_1_complex_formation | KLMA 40524 folding -> r 0057 1 complex | cytoplasm | - | - | -
r_0057_2_complex_formation | KLMA 60320 folding -> r 0057 2 complex | cytoplasm | - | - | -
r_0057_3_complex_formation | KLMA 80361 folding -> r 0057 3 complex | cytoplasm | - | - | -
r_0060_1_fwd_complex_formation | KLMA 30099 folding -> r 0060 1 fwd complex | cytoplasm | - | - | -
r_0060_1_rvs_complex_formation | KLMA 30099 folding -> r 0060 1 rvs complex | cytoplasm | - | - | -
r_0060_2_fwd_complex_formation | KLMA 80051 folding -> r 0060 2 fwd complex | cytoplasm | - | - | -
r_0060_2_rvs_complex_formation | KLMA 80051 folding -> r 0060 2 rvs complex | cytoplasm | - | - | -
r_0061_complex_formation | KLMA 10468 folding -> r 0061 complex | cytoplasm | - | - | -
r_0062_fwd_complex_formation | KLMA 60024 folding -> r 0062 fwd complex | cytoplasm | - | - | -
r_0062_rvs_complex_formation | KLMA 60024 folding -> r 0062 rvs complex | cytoplasm | - | - | -
r_0063_fwd_complex_formation | KLMA 80302 folding -> r 0063 fwd complex | cytoplasm | - | - | -
r_0063_rvs_complex_formation | KLMA 80302 folding -> r 0063 rvs complex | cytoplasm | - | - | -
r_0064_complex_formation | KLMA 60382 folding -> r 0064 complex | cytoplasm | - | - | -
r_0065_fwd_complex_formation | KLMA 30634 folding -> r 0065 fwd complex | cytoplasm | - | - | -
r_0065_rvs_complex_formation | KLMA 30634 folding -> r 0065 rvs complex | cytoplasm | - | - | -
r_0066_fwd_complex_formation | KLMA 80302 folding -> r 0066 fwd complex | cytoplasm | - | - | -
r_0066_rvs_complex_formation | KLMA 80302 folding -> r 0066 rvs complex | cytoplasm | - | - | -
r_0067_1_complex_formation | KLMA 70192 folding -> r 0067 1 complex | cytoplasm | - | - | -
r_0068_complex_formation | KLMA 50631 folding -> r 0068 complex | cytoplasm | - | - | -
r_0070_4_fwd_complex_formation | KLMA 10742 folding -> r 0070 4 fwd complex | cytoplasm | - | - | -
r_0070_4_rvs_complex_formation | KLMA 10742 folding -> r 0070 4 rvs complex | cytoplasm | - | - | -
r_0070_5_fwd_complex_formation | KLMA 20672 folding -> r 0070 5 fwd complex | cytoplasm | - | - | -
r_0070_5_rvs_complex_formation | KLMA 20672 folding -> r 0070 5 rvs complex | cytoplasm | - | - | -
r_0071_complex_formation | KLMA 60317 folding -> r 0071 complex | cytoplasm | - | - | -
r_0072_fwd_complex_formation | KLMA 10683 folding -> r 0072 fwd complex | cytoplasm | - | - | -
r_0072_rvs_complex_formation | KLMA 10683 folding -> r 0072 rvs complex | cytoplasm | - | - | -
r_0073_complex_formation | KLMA 80066 folding -> r 0073 complex | cytoplasm | - | - | -
r_0074_fwd_complex_formation | KLMA 70044 folding -> r 0074 fwd complex | cytoplasm | - | - | -
r_0074_rvs_complex_formation | KLMA 70044 folding -> r 0074 rvs complex | cytoplasm | - | - | -
r_0075_fwd_complex_formation | KLMA 50296 folding -> r 0075 fwd complex | cytoplasm | - | - | -
r_0075_rvs_complex_formation | KLMA 50296 folding -> r 0075 rvs complex | cytoplasm | - | - | -
r_0076_1_complex_formation | KLMA 30577 folding -> r 0076 1 complex | cytoplasm | - | - | -
r_0076_2_complex_formation | KLMA 40310 folding -> r 0076 2 complex | cytoplasm | - | - | -
r_0077_fwd_complex_formation | KLMA 70044 folding -> r 0077 fwd complex | cytoplasm | - | - | -
r_0077_rvs_complex_formation | KLMA 70044 folding -> r 0077 rvs complex | cytoplasm | - | - | -
r_0078_fwd_complex_formation | KLMA 70044 folding -> r 0078 fwd complex | cytoplasm | - | - | -
r_0078_rvs_complex_formation | KLMA 70044 folding -> r 0078 rvs complex | cytoplasm | - | - | -
r_0079_complex_formation | KLMA 40133 folding -> r 0079 complex | cytoplasm | - | - | -
r_0080_fwd_complex_formation | KLMA 40388 folding -> r 0080 fwd complex | cytoplasm | - | - | -
r_0080_rvs_complex_formation | KLMA 40388 folding -> r 0080 rvs complex | cytoplasm | - | - | -
r_0081_complex_formation | KLMA 60412 folding -> r 0081 complex | cytoplasm | - | - | -
r_0082_fwd_complex_formation | KLMA 70044 folding -> r 0082 fwd complex | cytoplasm | - | - | -
r_0082_rvs_complex_formation | KLMA 70044 folding -> r 0082 rvs complex | cytoplasm | - | - | -
r_0083_complex_formation | KLMA 70082 folding -> r 0083 complex | cytoplasm | - | - | -
r_0084_complex_formation | KLMA 60412 folding -> r 0084 complex | cytoplasm | - | - | -
r_0085_fwd_complex_formation | KLMA 70034 folding -> r 0085 fwd complex | cytoplasm | - | - | -
r_0085_rvs_complex_formation | KLMA 70034 folding -> r 0085 rvs complex | cytoplasm | - | - | -
r_0086_fwd_complex_formation | KLMA 50384 folding -> r 0086 fwd complex | cytoplasm | - | - | -
r_0086_rvs_complex_formation | KLMA 50384 folding -> r 0086 rvs complex | cytoplasm | - | - | -
r_0087_fwd_complex_formation | KLMA 30086 folding -> r 0087 fwd complex | cytoplasm | - | - | -
r_0087_rvs_complex_formation | KLMA 30086 folding -> r 0087 rvs complex | cytoplasm | - | - | -
r_0088_1_complex_formation | KLMA 50258 folding -> r 0088 1 complex | cytoplasm | - | - | -
r_0088_2_complex_formation | KLMA 50193 folding -> r 0088 2 complex | cytoplasm | - | - | -
r_0089_1_complex_formation | KLMA 50193 folding -> r 0089 1 complex | cytoplasm | - | - | -
r_0089_2_complex_formation | KLMA 80153 folding -> r 0089 2 complex | cytoplasm | - | - | -
r_0089_3_complex_formation | KLMA 70159 folding -> r 0089 3 complex | cytoplasm | - | - | -
r_0091_fwd_complex_formation | KLMA 70044 folding -> r 0091 fwd complex | cytoplasm | - | - | -
r_0091_rvs_complex_formation | KLMA 70044 folding -> r 0091 rvs complex | cytoplasm | - | - | -
r_0092_fwd_complex_formation | KLMA 20332 folding -> r 0092 fwd complex | cytoplasm | - | - | -
r_0092_rvs_complex_formation | KLMA 20332 folding -> r 0092 rvs complex | cytoplasm | - | - | -
r_0093_fwd_complex_formation | KLMA 20331 folding -> r 0093 fwd complex | cytoplasm | - | - | -
r_0093_rvs_complex_formation | KLMA 20331 folding -> r 0093 rvs complex | cytoplasm | - | - | -
r_0094_complex_formation | KLMA 20333 folding -> r 0094 complex | cytoplasm | - | - | -
r_0095_complex_formation | KLMA 30009 folding -> r 0095 complex | cytoplasm | - | - | -
r_0101_complex_formation | KLMA 20050 folding -> r 0101 complex | cytoplasm | - | - | -
r_0102_fwd_complex_formation | KLMA 40472 folding -> r 0102 fwd complex | cytoplasm | - | - | -
r_0102_rvs_complex_formation | KLMA 40472 folding -> r 0102 rvs complex | cytoplasm | - | - | -
r_0103_complex_formation | KLMA 30011 folding -> r 0103 complex | cytoplasm | - | - | -
r_0104_complex_formation | KLMA 30011 folding -> r 0104 complex | cytoplasm | - | - | -
r_0106_1_complex_formation | KLMA 80317 folding -> r 0106 1 complex | cytoplasm | - | - | -
r_0106_2_complex_formation | KLMA 20023 folding -> r 0106 2 complex | cytoplasm | - | - | -
r_0106_3_complex_formation | KLMA 20074 folding -> r 0106 3 complex | cytoplasm | - | - | -
r_0107_complex_formation | KLMA 20023 folding -> r 0107 complex | cytoplasm | - | - | -
r_0108_complex_formation | KLMA 60412 folding -> r 0108 complex | cytoplasm | - | - | -
r_0109_1_complex_formation | KLMA 80317 folding -> r 0109 1 complex | cytoplasm | - | - | -
r_0109_2_complex_formation | KLMA 20023 folding -> r 0109 2 complex | cytoplasm | - | - | -
r_0109_3_complex_formation | KLMA 20074 folding -> r 0109 3 complex | cytoplasm | - | - | -
r_0110_complex_formation | KLMA 30370 folding -> r 0110 complex | cytoplasm | - | - | -
r_0111_3_complex_formation | KLMA 40105 folding -> r 0111 3 complex | cytoplasm | - | - | -
r_0114_complex_formation | KLMA 20643 folding -> r 0114 complex | cytoplasm | - | - | -
r_0115_fwd_complex_formation | KLMA 20332 folding -> r 0115 fwd complex | cytoplasm | - | - | -
r_0115_rvs_complex_formation | KLMA 20332 folding -> r 0115 rvs complex | cytoplasm | - | - | -
r_0117_complex_formation | KLMA 60412 folding -> r 0117 complex | cytoplasm | - | - | -
r_0118_complex_formation | KLMA 20768 folding -> r 0118 complex | cytoplasm | - | - | -
r_0119_fwd_complex_formation | KLMA 80026 folding -> r 0119 fwd complex | cytoplasm | - | - | -
r_0119_rvs_complex_formation | KLMA 80026 folding -> r 0119 rvs complex | cytoplasm | - | - | -
r_0124_complex_formation | KLMA 60481 folding -> r 0124 complex | cytoplasm | - | - | -
r_0128_complex_formation | KLMA 20042 folding -> r 0128 complex | cytoplasm | - | - | -
r_0133_1_fwd_complex_formation | KLMA 30018 folding -> r 0133 1 fwd complex | cytoplasm | - | - | -
r_0133_1_rvs_complex_formation | KLMA 30018 folding -> r 0133 1 rvs complex | cytoplasm | - | - | -
r_0133_2_fwd_complex_formation | KLMA 60481 folding -> r 0133 2 fwd complex | cytoplasm | - | - | -
r_0133_2_rvs_complex_formation | KLMA 60481 folding -> r 0133 2 rvs complex | cytoplasm | - | - | -
r_0134_2_complex_formation | KLMA 50419 folding -> r 0134 2 complex | cytoplasm | - | - | -
r_0135_complex_formation | KLMA 70179 folding -> r 0135 complex | cytoplasm | - | - | -
r_0136_1_fwd_complex_formation | KLMA 70179 folding -> r 0136 1 fwd complex | cytoplasm | - | - | -
r_0136_1_rvs_complex_formation | KLMA 70179 folding -> r 0136 1 rvs complex | cytoplasm | - | - | -
r_0137_1_fwd_complex_formation | KLMA 30602 folding -> r 0137 1 fwd complex | cytoplasm | - | - | -
r_0137_1_rvs_complex_formation | KLMA 30602 folding -> r 0137 1 rvs complex | cytoplasm | - | - | -
r_0137_2_fwd_complex_formation | KLMA 50533 folding -> r 0137 2 fwd complex | cytoplasm | - | - | -
r_0137_2_rvs_complex_formation | KLMA 50533 folding -> r 0137 2 rvs complex | cytoplasm | - | - | -
r_0139_1_fwd_complex_formation | KLMA 30602 folding -> r 0139 1 fwd complex | cytoplasm | - | - | -
r_0139_1_rvs_complex_formation | KLMA 30602 folding -> r 0139 1 rvs complex | cytoplasm | - | - | -
r_0139_2_fwd_complex_formation | KLMA 50533 folding -> r 0139 2 fwd complex | cytoplasm | - | - | -
r_0139_2_rvs_complex_formation | KLMA 50533 folding -> r 0139 2 rvs complex | cytoplasm | - | - | -
r_0142_1_fwd_complex_formation | KLMA 50016 folding -> r 0142 1 fwd complex | cytoplasm | - | - | -
r_0142_1_rvs_complex_formation | KLMA 50016 folding -> r 0142 1 rvs complex | cytoplasm | - | - | -
r_0142_2_fwd_complex_formation | KLMA 50017 folding -> r 0142 2 fwd complex | cytoplasm | - | - | -
r_0142_2_rvs_complex_formation | KLMA 50017 folding -> r 0142 2 rvs complex | cytoplasm | - | - | -
r_0143_1_fwd_complex_formation | KLMA 50016 folding -> r 0143 1 fwd complex | cytoplasm | - | - | -
r_0143_1_rvs_complex_formation | KLMA 50016 folding -> r 0143 1 rvs complex | cytoplasm | - | - | -
r_0143_2_fwd_complex_formation | KLMA 50017 folding -> r 0143 2 fwd complex | cytoplasm | - | - | -
r_0143_2_rvs_complex_formation | KLMA 50017 folding -> r 0143 2 rvs complex | cytoplasm | - | - | -
r_0147_2_complex_formation | KLMA 70102 folding -> r 0147 2 complex | cytoplasm | - | - | -
r_0148_3_complex_formation | KLMA 30314 folding -> r 0148 3 complex | cytoplasm | - | - | -
r_0149_complex_formation | KLMA 50575 folding -> r 0149 complex | cytoplasm | - | - | -
r_0150_2_complex_formation | KLMA 70102 folding -> r 0150 2 complex | cytoplasm | - | - | -
r_0151_1_fwd_complex_formation | KLMA 80017 folding -> r 0151 1 fwd complex | cytoplasm | - | - | -
r_0151_1_rvs_complex_formation | KLMA 80017 folding -> r 0151 1 rvs complex | cytoplasm | - | - | -
r_0151_2_fwd_complex_formation | KLMA 80018 folding -> r 0151 2 fwd complex | cytoplasm | - | - | -
r_0151_2_rvs_complex_formation | KLMA 80018 folding -> r 0151 2 rvs complex | cytoplasm | - | - | -
r_0152_complex_formation | KLMA 50129 folding -> r 0152 complex | cytoplasm | - | - | -
r_0153_1_complex_formation | KLMA 50389 folding -> r 0153 1 complex | cytoplasm | - | - | -
r_0153_2_complex_formation | KLMA 60227 folding -> r 0153 2 complex | cytoplasm | - | - | -
r_0154_fwd_complex_formation | KLMA 60260 folding -> r 0154 fwd complex | cytoplasm | - | - | -
r_0154_rvs_complex_formation | KLMA 60260 folding -> r 0154 rvs complex | cytoplasm | - | - | -
r_0155_complex_formation | KLMA 70370 folding -> r 0155 complex | cytoplasm | - | - | -
r_0156_fwd_complex_formation | KLMA 50536 folding -> r 0156 fwd complex | cytoplasm | - | - | -
r_0156_rvs_complex_formation | KLMA 50536 folding -> r 0156 rvs complex | cytoplasm | - | - | -
r_0157_fwd_complex_formation | KLMA 50536 folding -> r 0157 fwd complex | cytoplasm | - | - | -
r_0157_rvs_complex_formation | KLMA 50536 folding -> r 0157 rvs complex | cytoplasm | - | - | -
r_0158_fwd_complex_formation | KLMA 20473 folding -> r 0158 fwd complex | cytoplasm | - | - | -
r_0158_rvs_complex_formation | KLMA 20473 folding -> r 0158 rvs complex | cytoplasm | - | - | -
r_0159_fwd_complex_formation | KLMA 80302 folding -> r 0159 fwd complex | cytoplasm | - | - | -
r_0159_rvs_complex_formation | KLMA 80302 folding -> r 0159 rvs complex | cytoplasm | - | - | -
r_0160_complex_formation | KLMA 40388 folding -> r 0160 complex | cytoplasm | - | - | -
r_0161_1_complex_formation | KLMA 60452 folding -> r 0161 1 complex | cytoplasm | - | - | -
r_0161_2_complex_formation | KLMA 60019 folding -> r 0161 2 complex | cytoplasm | - | - | -
r_0162_complex_formation | KLMA 50082 folding -> r 0162 complex | cytoplasm | - | - | -
r_0163_2_complex_formation | KLMA 50419 folding -> r 0163 2 complex | cytoplasm | - | - | -
r_0164_complex_formation | KLMA 60452 folding -> r 0164 complex | cytoplasm | - | - | -
r_0165_fwd_complex_formation | KLMA 40388 folding -> r 0165 fwd complex | cytoplasm | - | - | -
r_0165_rvs_complex_formation | KLMA 40388 folding -> r 0165 rvs complex | cytoplasm | - | - | -
r_0166_1_fwd_complex_formation | KLMA 10464 folding -> r 0166 1 fwd complex | cytoplasm | - | - | -
r_0166_1_rvs_complex_formation | KLMA 10464 folding -> r 0166 1 rvs complex | cytoplasm | - | - | -
r_0166_2_fwd_complex_formation | KLMA 20781 folding -> r 0166 2 fwd complex | cytoplasm | - | - | -
r_0166_2_rvs_complex_formation | KLMA 20781 folding -> r 0166 2 rvs complex | cytoplasm | - | - | -